One subsystem of P3_G8 (Mvgnu/glyclact), a genome-scale metabolic model of an organism or community that the file does not name: 16 reactions and 17 genes.
The model file names no subsystems; reactions are grouped by the subsystem or pathway that their identifiers have in BiGG, VMH, KEGG or MetaCyc, so a group may be only a fragment of its pathway.

1. 4 hydroxybenzoate NADPHoxygen oxidoreductase  3 hydroxylating, EC 1.14.13.2, 1.14.13.33
   4-Hydroxybenzoate + H+ + NADPH + O2 → 3,4-Dihydroxybenzoate + H2O + NADP+  (cytosol)
   Genes: MAJGOJGM_02379
   Rhea 19477, 19478; KEGG R01298; MetaNetX MNXR95009

2. Protocatechuate 3 4 dioxygenase, EC 1.13.11.3
   3,4-Dihydroxybenzoate + O2 → Cis,cis-Butadiene-1,2,4-tricarboxylate + 2 H+  (cytosol)
   Genes: MAJGOJGM_00844 and MAJGOJGM_00845
   Rhea 10084, 10085; KEGG R01631; MetaNetX MNXR102399

3. 3 carboxy cis cis muconate cycloisomerase, EC 5.5.1.2
   Cis,cis-Butadiene-1,2,4-tricarboxylate + H+ → 4-Carboxymuconolactone  (cytosol)
   Genes: MAJGOJGM_00846
   Rhea 23656, 23657; KEGG R03307; MetaNetX MNXR101765

4. 4-CARBOXYMUCONOLACTONE-DECARBOXYLASE-RXN, EC 4.1.1.44
   4-Carboxymuconolactone + H+ → 5-Oxo-4,5-dihydrofuran-2-acetate + CO2  (cytosol)
   Genes: MAJGOJGM_03394
   KEGG R03470; MetaNetX MNXR94999

5. Mucolactone isomerase, EC 5.3.3.4
   Mucolactone ⇌ 5-Oxo-4,5-dihydrofuran-2-acetate  (cytosol)
   Genes: MAJGOJGM_00994
   Rhea 31123, 31124; KEGG R04260; MetaNetX MNXR101766

6. 3-oxoadipate enol-lactone hydrolase, EC 3.1.1.24
   5-Oxo-4,5-dihydrofuran-2-acetate + H2O → 3-Oxoadipate + H+  (cytosol)
   Genes: MAJGOJGM_00847
   Rhea 10184, 10185; KEGG R02991; MetaNetX MNXR102247

7. 3-oxoadipate CoA-transferase, EC 2.8.3.6
   3-Oxoadipate + Succinyl-CoA → 3-Oxoadipyl-CoA + Succinate  (cytosol)
   Genes: MAJGOJGM_06306 and MAJGOJGM_06307
   Rhea 12048, 12049; KEGG R02990; MetaNetX MNXR94940

8. Benzoate 1,2-dioxygenase, EC 1.14.12.10
   Benzoate + H+ + NADH + O2 → Cis-1,2-Dihydroxycyclohexa-3,5-diene-1-carboxylate + NAD+  (cytosol)
   Genes: MAJGOJGM_03322
   Rhea 12633, 12634; KEGG R05621; MetaNetX MNXR96359

9. 1,2-dihydrodihydroxybenzoate dehydrogenase, EC 1.3.1.25
   Cis-1,2-Dihydroxycyclohexa-3,5-diene-1-carboxylate + NAD+ → Catechol + CO2 + NADH  (cytosol)
   Genes: MAJGOJGM_01602 or MAJGOJGM_02938
   Rhea 11560, 11561; KEGG R00813; MetaNetX MNXR96366

10. Catechol 1,2-dioxygenase;, EC 1.13.11.1
   Catechol + O2 → Cis,cis-Muconate + 2 H+  (cytosol)
   Genes: MAJGOJGM_00996
   Rhea 23852, 23853; KEGG R00817; MetaNetX MNXR96458

11. Muconate cycloisomerase, EC 5.5.1.1
   Cis,cis-Muconate + H+ ⇌ Mucolactone  (cytosol)
   Genes: MAJGOJGM_00995
   Rhea 10640, 10641; KEGG R03959; MetaNetX MNXR101764

12. Coniferyl alcohol dehydrogenase
   Coniferol + NAD+ → Coniferyl aldehyde + H+ + NADH  (cytosol)
   MetaNetX MNXR96812

13. Coniferyl aldehyde dehydrogenase, EC 1.2.1.68
   Coniferyl aldehyde + H2O + NAD+ → Ferulate + 2 H+ + NADH  (cytosol)
   Genes: MAJGOJGM_05533
   Rhea 23968, 23969; KEGG R05700; MetaNetX MNXR96813

14. Dehydroshikimate dehydratase, EC 4.2.1.118
   3-Dehydroshikimate → 3,4-Dihydroxybenzoate + H2O  (cytosol)
   Genes: MAJGOJGM_04647
   Rhea 24848, 24849; KEGG R01627; MetaNetX MNXR97453

15. VanillinNAD oxidoreductase, EC 1.2.1.67
   H2O + NAD+ + Vanillin → 2 H+ + NADH + Vanillate  (cytosol)
   Rhea 13309, 13310; KEGG R05699; MetaNetX MNXR105208

16. Vanillateoxygen oxidoreductase  demethylating, EC 1.14.13.82
   H+ + NADH + O2 + Vanillate → 3,4-Dihydroxybenzoate + Formaldehyde + H2O + NAD+  (cytosol)
   Genes: MAJGOJGM_05934
   Rhea 13021, 13022; KEGG R05274; MetaNetX MNXR105212

Genes: MAJGOJGM_06306, MAJGOJGM_06307, MAJGOJGM_03394, MAJGOJGM_02379, MAJGOJGM_03322, MAJGOJGM_01602, MAJGOJGM_02938, MAJGOJGM_00996, MAJGOJGM_05533, MAJGOJGM_04647, MAJGOJGM_00995, MAJGOJGM_00846, MAJGOJGM_00994, MAJGOJGM_00847, MAJGOJGM_00844, MAJGOJGM_00845, MAJGOJGM_05934

Subsystem: Aromatic Compounds Degradation, B Ketoadipate pathway